# Cardiolipin Biosynthesis CL(18:0/22:6(4Z,7Z,10Z,13Z,16Z,19Z)/22:6(4Z,7Z,10Z,13Z,16Z,19Z)/18:2(9Z,12Z)) (SMP0028411, PW029288)

Organism: Homo sapiens
Category: Metabolite Pathway / Metabolic

## Reactions
1. NADH + Dihydroxyacetone phosphate + Hydrogen Ion => NAD + Glycerol 3-phosphate; catalyst: Glycerol-3-phosphate dehydrogenase [NAD(+)], cytoplasmic (GPD1)
2. Stearoyl-CoA + Glycerol 3-phosphate => Coenzyme A + LPA(18:0/0:0); catalyst: Glycerol-3-phosphate acyltransferase 1, mitochondrial (GPAM)
3. Docosahexaenoyl-CoA + LPA(18:0/0:0) => Coenzyme A + PA(18:0/22:6(4Z,7Z,10Z,13Z,16Z,19Z)); catalyst: 1-acyl-sn-glycerol-3-phosphate acyltransferase epsilon (AGPAT5)
4. Cytidine triphosphate + PA(18:0/22:6(4Z,7Z,10Z,13Z,16Z,19Z)) => CDP-DG(18:0/22:6(4Z,7Z,10Z,13Z,16Z,19Z)) + Pyrophosphate; catalyst: Phosphatidate cytidylyltransferase 2 (CDS2); EC 2.7.7.41
5. CDP-DG(18:0/22:6(4Z,7Z,10Z,13Z,16Z,19Z)) + Glycerol 3-phosphate => Cytidine monophosphate + PGP(18:0/22:6(4Z,7Z,10Z,13Z,16Z,19Z)); catalyst: CDP-diacylglycerol--glycerol-3-phosphate 3-phosphatidyltransferase, mitochondrial (PGS1); EC 2.7.8.5
6. Water + PGP(18:0/22:6(4Z,7Z,10Z,13Z,16Z,19Z)) => PG(18:0/22:6(4Z,7Z,10Z,13Z,16Z,19Z)) + Phosphate; catalyst: Phosphatidylglycerophosphatase and protein-tyrosine phosphatase 1 (PTPMT1)
7. PG(18:0/22:6(4Z,7Z,10Z,13Z,16Z,19Z)) + CDP-DG(22:6(4Z,7Z,10Z,13Z,16Z,19Z)/18:2(9Z,12Z)) => Cytidine monophosphate + CL(18:0/22:6(4Z,7Z,10Z,13Z,16Z,19Z)/22:6(4Z,7Z,10Z,13Z,16Z,19Z)/18:2(9Z,12Z)); catalyst: Cardiolipin synthase (CRLS1)

## Linked pathways
Glycolysis via Dihydroxyacetone phosphate

## Proteins
Phosphatidate cytidylyltransferase 2 (CDS2, O95674); Cardiolipin synthase (CRLS1, Q9UJA2); CDP-diacylglycerol--glycerol-3-phosphate 3-phosphatidyltransferase, mitochondrial (PGS1, Q32NB8); Glycerol-3-phosphate acyltransferase 1, mitochondrial (GPAM, Q9HCL2); Glycerol-3-phosphate dehydrogenase [NAD(+)], cytoplasmic (GPD1, P21695); Phosphatidylglycerophosphatase and protein-tyrosine phosphatase 1 (PTPMT1, Q8WUK0); 1-acyl-sn-glycerol-3-phosphate acyltransferase epsilon (AGPAT5, Q9NUQ2)

## Metabolites
CDP-DG(18:0/22:6(4Z,7Z,10Z,13Z,16Z,19Z)); CDP-DG(22:6(4Z,7Z,10Z,13Z,16Z,19Z)/18:2(9Z,12Z)); CL(18:0/22:6(4Z,7Z,10Z,13Z,16Z,19Z)/22:6(4Z,7Z,10Z,13Z,16Z,19Z)/18:2(9Z,12Z)); Coenzyme A; Cytidine monophosphate; Cytidine triphosphate; Dihydroxyacetone phosphate; Docosahexaenoyl-CoA; Glycerol 3-phosphate; Hydrogen Ion; LPA(18:0/0:0); NAD; NADH; PA(18:0/22:6(4Z,7Z,10Z,13Z,16Z,19Z)); PG(18:0/22:6(4Z,7Z,10Z,13Z,16Z,19Z)); PGP(18:0/22:6(4Z,7Z,10Z,13Z,16Z,19Z)); Phosphate; Pyrophosphate; Stearoyl-CoA; Water

## Summary
Cardiolipin (CL) is an important component of the inner mitochondrial membrane where it constitutes about 20% of the total lipid composition. It is essential for the optimal function of numerous enzymes that are involved in mitochondrial energy metabolism. (Wikipedia) Cardiolipin biosynthesis occurs mainly in the mitochondria, but there also exists an alternative synthesis route for CDP-diacylglycerol that takes place in the endoplasmic reticulum. This second route may supplement this pathway. All membrane-localized enzymes are coloured dark green in the image. First, dihydroxyacetone phosphate (or glycerone phosphate) from glycolysis is used by the cytosolic enzyme glycerol-3-phosphate dehydrogenase [NAD(+)] to synthesize sn-glycerol 3-phosphate. Second, the mitochondrial outer membrane enzyme glycerol-3-phosphate acyltransferase esterifies an acyl-group to the sn-1 position of sn-glycerol 3-phosphate to form 1-acyl-sn-glycerol 3-phosphate (lysophosphatidic acid or LPA). Third, the enzyme 1-acyl-sn-glycerol-3-phosphate acyltransferase converts LPA into phosphatidic acid (PA or 1,2-diacyl-sn-glycerol 3-phosphate) by esterifying an acyl-group to the sn-2 position of the glycerol backbone. PA is then transferred to the inner mitochondrial membrane to continue cardiolipin synthesis. Fourth, magnesium-dependent phosphatidate cytidylyltransferase catalyzes the conversion of PA into CDP-diacylglycerol. Fifth, CDP-diacylglycerol--glycerol-3-phosphate 3-phosphatidyltransferase synthesizes phosphatidylglycerophosphate (PGP). Sixth, phosphatidylglycerophosphatase and protein-tyrosine phosphatase dephosphorylates PGP to form phosphatidylglycerol (PG). Last, cardiolipin synthase catalyzes the synthesis of cardiolipin by transferring a phosphatidyl group from a second CDP-diacylglycerol to PG. It requires a divalent metal cation cofactor.

## References
PMID 16678169, PMID 21173190, PMID 22409430, PMID 18238778, PMID 16460752, PMID 24549054, PMID 7772607, PMID 14702039, PMID 17974005